target_model_Cluster29_nrps (kaist-sbml/gem): Fructose and mannose metabolism
Organism: an organism or community that the file does not name
8 reactions and 10 genes.

reaction | equation | compartment | EC | gene rule | PMID
R00878: alpha-D-Glucose aldose-ketose-isomerase | alpha-D-glucose <-> D-Fructose | cytoplasm | - | SVEN_RS31605 or SVEN_RS31615 or SVEN_RS31570 or SVEN_RS12495 or SVEN_RS31590 or SVEN_RS28960 | -
R03232: protein-N(pi)-phosphohistidine:D-fructose 1-phosphotransferase | D-Fructose 1-phosphate + Protein <-> Protein + D-Fructose | cytoplasm | - | SVEN_RS20130 or SVEN_RS04730 | -
R02704: protein-N(pi)-phosphohistidine:mannitol 1-phosphotransferase | D-Mannitol + Protein <-> D-mannitol 1-phosphate + Protein | cytoplasm | - | SVEN_RS20130 or SVEN_RS04730 | -
R02630: protein-N(pi)-phosphohistidine:D-mannose 6-phosphotransferase | D-Mannose + Protein <-> Protein + D-Mannose 6-phosphate | cytoplasm | - | SVEN_RS20130 or SVEN_RS04730 | -
R04076: protein-N(pi)-phosphohistidine:L-sorbose 1-phosphotransferase | keto-L-sorbose + Protein <-> Protein + Sorbose | cytoplasm | - | SVEN_RS20130 or SVEN_RS04730 | -
R05820: protein-N(pi)-phosphohistidine:D-sorbitol 6-phosphotransferase | Protein + D-Sorbitol <-> D-glucitol 6-phosphate + Protein | cytoplasm | - | SVEN_RS20130 or SVEN_RS04730 | -
R01819: D-mannose-6-phosphate aldose-ketose-isomerase | beta-D-fructofuranose 6-phosphate(2-) <-> D-Mannose 6-phosphate | cytoplasm | - | SVEN_RS13675 | -
R00867: ATP:D-fructose 6-phosphotransferase | H+ + beta-D-fructofuranose 6-phosphate(2-) + ADP <-> D-Fructose + ATP | cytoplasm | - | SVEN_RS01240 | -

Genes: SVEN_RS31605, SVEN_RS31615, SVEN_RS31570, SVEN_RS12495, SVEN_RS31590, SVEN_RS28960, SVEN_RS20130, SVEN_RS04730, SVEN_RS13675, SVEN_RS01240